# Cardiolipin Biosynthesis CL(18:4(6Z,9Z,12Z,15Z)/20:2(11Z,14Z)/18:4(6Z,9Z,12Z,15Z)/18:1(9Z)) (SMP0246505)

Organism: Homo sapiens
Category: Metabolite Pathway / Metabolic

## Description
Cardiolipin (CL) is an important component of the inner mitochondrial membrane where it constitutes about 20% of the total lipid composition. It is essential for the optimal function of numerous enzymes that are involved in mitochondrial energy metabolism (Wikipedia). Cardiolipin biosynthesis occurs mainly in the mitochondria, but there also exists an alternative synthesis route for CDP-diacylglycerol that takes place in the endoplasmic reticulum. This second route may supplement this pathway. All membrane-localized enzymes are coloured dark green in the image. First, dihydroxyacetone phosphate (or glycerone phosphate) from glycolysis is used by the cytosolic enzyme glycerol-3-phosphate dehydrogenase [NAD(+)] to synthesize sn-glycerol 3-phosphate. Second, the mitochondrial outer membrane enzyme glycerol-3-phosphate acyltransferase esterifies an acyl-group to the sn-1 position of sn-glycerol 3-phosphate to form 1-acyl-sn-glycerol 3-phosphate (lysophosphatidic acid or LPA). Third, the enzyme 1-acyl-sn-glycerol-3-phosphate acyltransferase converts LPA into phosphatidic acid (PA or 1,2-diacyl-sn-glycerol 3-phosphate) by esterifying an acyl-group to the sn-2 position of the glycerol backbone. PA is then transferred to the inner mitochondrial membrane to continue cardiolipin synthesis. Fourth, magnesium-dependent phosphatidate cytidylyltransferase catalyzes the conversion of PA into CDP-diacylglycerol. Fifth, CDP-diacylglycerol--glycerol-3-phosphate 3-phosphatidyltransferase synthesizes phosphatidylglycerophosphate (PGP). Sixth, phosphatidylglycerophosphatase and protein-tyrosine phosphatase dephosphorylates PGP to form phosphatidylglycerol (PG). Last, cardiolipin synthase catalyzes the synthesis of cardiolipin by transferring a phosphatidyl group from a second CDP-diacylglycerol to PG. It requires a divalent metal cation cofactor.

## Reactions among these elements
1. Dihydroxyacetone phosphate + NADH => Glycerol 3-phosphate + NAD; catalyst: Glycerol-3-phosphate dehydrogenase [NAD(+)], cytoplasmic (GPD1)
2. Stearidonoyl-CoA + Glycerol 3-phosphate => Coenzyme A + LysoPA(18:4(6Z,9Z,12Z,15Z)/0:0); catalyst: Glycerol-3-phosphate acyltransferase (GPAM)
3. LysoPA(18:4(6Z,9Z,12Z,15Z)/0:0) + Eicosadienoyl-CoA => Coenzyme A + PA(18:4(6Z,9Z,12Z,15Z)/20:2(11Z,14Z)); catalyst: 1-Acyl-sn-glycerol-3-phosphate acyltransferase epsilon

## Proteins
Glycerol-3-phosphate dehydrogenase [NAD(+)], cytoplasmic (GPD1, P21695); 1-Acyl-sn-glycerol-3-phosphate acyltransferase epsilon (AGPAT5, Q9NUQ2); Phosphatidate cytidylyltransferase 2 (CDS2, O95674); CDP-diacylglycerol--glycerol-3-phosphate 3-phosphatidyltransferase, mitochondrial (PGS1, Q32NB8); Phosphatidylglycerophosphatase and protein-tyrosine phosphatase 1 (PTPMT1, Q8WUK0); Cardiolipin synthase (CRLS1, Q9UJA2); Glycerol-3-phosphate acyltransferase

## Genes in the diagram
GPAM

## Metabolites
Coenzyme A; Cytidine monophosphate; Cytidine triphosphate; Dihydroxyacetone phosphate; Eicosadienoyl-CoA; Glycerol 3-phosphate; Hydrogen Ion; LysoPA(18:4(6Z,9Z,12Z,15Z)/0:0); NAD; NADH; PA(18:4(6Z,9Z,12Z,15Z)/20:2(11Z,14Z)); PG(16:0/16:0); Phosphate; Pyrophosphate; Stearidonoyl-CoA; Water

## References
PMID 16678169, PMID 21173190, PMID 22409430, PMID 16460752, PMID 24549054, PMID 7772607, PMID 14702039, PMID 17974005